Histidine metabolism in an organism or community that the file does not name
Subsystem of SRR9221948.asm1 (Gibbons-Lab/2021_microbiome_course_data), a genome-scale metabolic model of an organism or community that the file does not name. It holds 19 reactions and 16 genes.
The model file names no subsystems; reactions are grouped by the subsystem or pathway that their identifiers have in BiGG, VMH, KEGG or MetaCyc, so a group may be only a fragment of its pathway.

1. Allantoate amidinohydrolase  reversible, EC 3.5.3.4
   Allantoate + H2O <=> (-)-Ureidoglycolate + Urea  (cytosol)

2. N Formyl L glutamate amidohydrolase
   N-Formyl-L-glutamate + H2O => Formate + L-Glutamate + H+  (cytosol)

3. Histidinol-phosphate transaminase, EC 2.6.1.9
   L-Glutamate + 3-(Imidazol-4-yl)-2-oxopropyl phosphate => 2-Oxoglutarate + L-Histidinol phosphate  (cytosol)
   Genes: k141_18_14 or k141_28_46 or k141_52_213 or (k141_18_14 and k141_52_213)

4. Histidinol-phosphatase, EC 3.1.3.15
   H2O + L-Histidinol phosphate => L-Histidinol + Phosphate  (cytosol)
   Genes: k141_18_15 or k141_82_66

5. Histidinol dehydrogenase, cytosol, EC 1.1.1.23
   H2O + L-Histidinol + 2 NAD+ => 3 H+ + L-Histidine + 2 NADH  (cytosol)
   Genes: k141_18_13

6. Histidase r, EC 4.3.1.3
   L-Histidine => Ammonium + Urocanate  (cytosol)
   Genes: k141_164_27

7. Urocanase, EC 4.2.1.49
   H2O + Urocanate => 4-Imidazolone-5-propanoate  (cytosol)
   Genes: k141_164_23

8. Imidazolonepropionase, EC 3.5.2.7
   4-Imidazolone-5-propanoate + H2O => N-Formimidoyl-L-glutamate  (cytosol)
   Genes: k141_164_25

9. Formimidoyltransferase cyclodeaminase, EC 2.1.2.5, 4.3.1.4
   N-Formimidoyl-L-glutamate + 5,6,7,8-Tetrahydrofolate => 5-Formiminotetrahydrofolate + L-Glutamate  (cytosol)
   Genes: k141_164_24

10. Histidinol dehydrogenase, EC 1.1.1.23
   H2O + L-Histidinol + 2 NAD+ => 3 H+ + L-Histidine + 2 NADH  (cytosol)
   Genes: k141_18_13

11. Histidinol dehydrogenase step (Histidinal forming)
   L-Histidinol + NAD+ <=> H+ + L-histidinal + NADH  (cytosol)
   Genes: k141_18_13

12. Histidinol dehydrogenase (histidine forming)
   H2O + L-histidinal + NAD+ => 2 H+ + L-Histidine + NADH  (cytosol)
   Genes: k141_18_13

13. Phosphoribosylpyrophosphate synthetase, EC 2.7.6.1
   ATP + Alpha-D-Ribose 5-phosphate <=> AMP + H+ + 5-Phospho-alpha-D-ribose 1-diphosphate  (cytosol)
   Genes: k141_143_26

14. ATP phosphoribosyltransferase, EC 2.4.2.17
   ATP + 5-Phospho-alpha-D-ribose 1-diphosphate => Diphosphate + 1-(5-Phosphoribosyl)-ATP  (cytosol)
   Genes: k141_18_12

15. Phosphoribosyl-ATP pyrophosphatase, EC 3.6.1.31
   H2O + 1-(5-Phosphoribosyl)-ATP => H+ + Diphosphate + 1-(5-Phosphoribosyl)-AMP  (cytosol)
   Genes: k141_137_6 or k141_18_13 or k141_52_210

16. Phosphoribosyl-AMP cyclohydrolase, EC 3.5.4.19
   H2O + 1-(5-Phosphoribosyl)-AMP => 1-(5-Phosphoribosyl)-5-[(5-phosphoribosylamino)methylideneamino]imidazole-4-carboxamide  (cytosol)
   Genes: k141_18_13 or k141_52_210

17. 1-(5-phosphoribosyl)-5-[(5-phosphoribosylamino)methylideneamino)imidazole-4-carboxamide isomerase, EC 5.3.1.16
   1-(5-Phosphoribosyl)-5-[(5-phosphoribosylamino)methylideneamino]imidazole-4-carboxamide <=> 5-[(5-phospho-1-deoxyribulos-1-ylamino)methylideneamino]-1-(5-phosphoribosyl)imidazole-4-carboxamide  (cytosol)
   Genes: k141_52_212

18. Imidazole-glycerol-3-phosphate synthase, EC 2.4.2.-, 4.1.3.-
   L-Glutamine + 5-[(5-phospho-1-deoxyribulos-1-ylamino)methylideneamino]-1-(5-phosphoribosyl)imidazole-4-carboxamide => 5-Amino-1-(5-Phospho-D-ribosyl)imidazole-4-carboxamide + D-erythro-1-(Imidazol-4-yl)glycerol 3-phosphate + L-Glutamate + H+  (cytosol)
   Genes: k141_52_211 or k141_52_213 or (k141_52_211 and k141_52_213)

19. Imidazoleglycerol-phosphate dehydratase, EC 4.2.1.19
   D-erythro-1-(Imidazol-4-yl)glycerol 3-phosphate => H2O + 3-(Imidazol-4-yl)-2-oxopropyl phosphate  (cytosol)
   Genes: k141_18_15